Cardiolipin Biosynthesis CL(18:4(6Z,9Z,12Z,15Z)/18:1(9Z)/20:3(11Z,14Z,17Z)/22:5(4Z,7Z,10Z,13Z,16Z)) (SMP0297846)

Organism: Mus musculus
Category: Metabolite Pathway / Metabolic

Description:
Cardiolipin (CL) is an important component of the inner mitochondrial membrane where it constitutes about 20% of the total lipid composition. It is essential for the optimal function of numerous enzymes that are involved in mitochondrial energy metabolism (Wikipedia). Cardiolipin biosynthesis occurs mainly in the mitochondria, but there also exists an alternative synthesis route for CDP-diacylglycerol that takes place in the endoplasmic reticulum. This second route may supplement this pathway. All membrane-localized enzymes are coloured dark green in the image. First, dihydroxyacetone phosphate (or glycerone phosphate) from glycolysis is used by the cytosolic enzyme glycerol-3-phosphate dehydrogenase [NAD(+)] to synthesize sn-glycerol 3-phosphate. Second, the mitochondrial outer membrane enzyme glycerol-3-phosphate acyltransferase esterifies an acyl-group to the sn-1 position of sn-glycerol 3-phosphate to form 1-acyl-sn-glycerol 3-phosphate (lysophosphatidic acid or LPA). Third, the enzyme 1-acyl-sn-glycerol-3-phosphate acyltransferase converts LPA into phosphatidic acid (PA or 1,2-diacyl-sn-glycerol 3-phosphate) by esterifying an acyl-group to the sn-2 position of the glycerol backbone. PA is then transferred to the inner mitochondrial membrane to continue cardiolipin synthesis. Fourth, magnesium-dependent phosphatidate cytidylyltransferase catalyzes the conversion of PA into CDP-diacylglycerol. Fifth, CDP-diacylglycerol--glycerol-3-phosphate 3-phosphatidyltransferase synthesizes phosphatidylglycerophosphate (PGP). Sixth, phosphatidylglycerophosphatase and protein-tyrosine phosphatase dephosphorylates PGP to form phosphatidylglycerol (PG). Last, cardiolipin synthase catalyzes the synthesis of cardiolipin by transferring a phosphatidyl group from a second CDP-diacylglycerol to PG. It requires a divalent metal cation cofactor.

Reactions among these elements:
1. Dihydroxyacetone phosphate + NADH => Glycerol 3-phosphate + NAD; enzyme: Glycerol-3-phosphate dehydrogenase [NAD(+)], cytoplasmic (Gpd1)
2. Stearidonoyl-CoA + Glycerol 3-phosphate => Coenzyme A + LysoPA(18:4(6Z,9Z,12Z,15Z)/0:0); enzyme: Glycerol-3-phosphate acyltransferase (Gpam)

Proteins:
Glycerol-3-phosphate dehydrogenase [NAD(+)], cytoplasmic (Gpd1, P13707); Glycerol-3-phosphate dehydrogenase [NAD(+)], cytoplasmic (Gpd1, Q5DTS5); 1-Acyl-sn-glycerol-3-phosphate acyltransferase epsilon (Agpat5, Q9D1E8); 1-acyl-sn-glycerol-3-phosphate acyltransferase epsilon (Agpat5, Q8CGN6); Phosphatidate cytidylyltransferase 2 (Cds2, Q99L43); Phosphatidate cytidylyltransferase 2 (Cds2, Q6NSU1); CDP-diacylglycerol--glycerol-3-phosphate 3-phosphatidyltransferase, mitochondrial (Pgs1, Q8BHF7); CDP-diacylglycerol--glycerol-3-phosphate 3-phosphatidyltransferase, mitochondrial (Pgs1, Q8R4R7); Phosphatidylglycerophosphatase and protein-tyrosine phosphatase 1 (Ptpmt1, Q66GT5); Phosphatidylglycerophosphatase and protein-tyrosine phosphatase 1 (Ptpmt1, Q9D622); Glycerol-3-phosphate acyltransferase; Cardiolipin synthase

Genes in the diagram:
Gpam, Crls1

Metabolites:
Coenzyme A; Cytidine monophosphate; Cytidine triphosphate; Dihydroxyacetone phosphate; Glycerol 3-phosphate; Hydrogen Ion; LysoPA(18:4(6Z,9Z,12Z,15Z)/0:0); NAD; NADH; Oleoyl-CoA; PA(18:4(6Z,9Z,12Z,15Z)/18:1(9Z)); PG(16:0/16:0); Phosphate; Pyrophosphate; Stearidonoyl-CoA; Water

References:
PMID 3027100, PMID 3755721, PMID 3015943, PMID 1721057, PMID 16682971, PMID 16141072